Riboflavin metabolism - Salmonella enterica subsp. enterica serovar Typhi P-stx-12
KEGG pathway sex00740
Organism: Salmonella enterica subsp. enterica serovar Typhi P-stx-12 (Prokaryotes > Bacteria > Enterobacteria > Salmonella)
Derived from the reference map by orthology, which does not show that the pathway is active here.
Only part of this genome's gene assignments is listed here.
Class: Metabolism > Metabolism of cofactors and vitamins

Riboflavin biosynthesis, plants and bacteria, GTP => riboflavin/FMN/FAD (module M00125, complete in this genome):
1) GTP => 2,5-Diamino-6-(5-phospho-D-ribosylamino)pyrimidin-4(3H)-one. GTP + 4 H2O <=> Formate + 2,5-Diamino-6-(5-phospho-D-ribosylamino)pyrimidin-4(3H)-one + 2 Orthophosphate (R00425, EC 3.5.4.25). Catalysed by GTP cyclohydrolase II: STBHUCCB_17230.
2) 2,5-Diamino-6-(5-phospho-D-ribosylamino)pyrimidin-4(3H)-one => 5-Amino-6-(5'-phosphoribosylamino)uracil. 2,5-Diamino-6-(5-phospho-D-ribosylamino)pyrimidin-4(3H)-one + H2O <=> 5-Amino-6-(5'-phosphoribosylamino)uracil + Ammonia (R03459, EC 3.5.4.26). Catalysed by diaminohydroxyphosphoribosylaminopyrimidine deaminase / 5-amino-6-(5-phosphoribosylamino)uracil reductase: STBHUCCB_25870.
3) 5-Amino-6-(5'-phosphoribosylamino)uracil => 5-Amino-6-(5'-phospho-D-ribitylamino)uracil. 5-Amino-6-(5'-phospho-D-ribitylamino)uracil + NADP+ <=> 5-Amino-6-(5'-phosphoribosylamino)uracil + NADPH + H+ (R03458, EC 1.1.1.193). Catalysed by diaminohydroxyphosphoribosylaminopyrimidine deaminase / 5-amino-6-(5-phosphoribosylamino)uracil reductase: STBHUCCB_25870.
4) 5-Amino-6-(5'-phospho-D-ribitylamino)uracil => 5-Amino-6-(1-D-ribitylamino)uracil. 5-Amino-6-(5'-phospho-D-ribitylamino)uracil + H2O <=> 5-Amino-6-(1-D-ribitylamino)uracil + Orthophosphate (R07280, EC 3.1.3.104). Catalysed by FMN hydrolase / 5-amino-6-(5-phospho-D-ribitylamino)uracil phosphatase: STBHUCCB_21440; FMN hydrolase / 5-amino-6-(5-phospho-D-ribitylamino)uracil phosphatase: STBHUCCB_35360.
5) New starting compound: D-Ribulose 5-phosphate => L-3,4-Dihydroxybutan-2-one 4-phosphate. D-Ribulose 5-phosphate <=> L-3,4-Dihydroxybutan-2-one 4-phosphate + Formate (R07281, EC 4.1.99.12). Catalysed by 3,4-dihydroxy 2-butanone 4-phosphate synthase: STBHUCCB_32930.
6) 5-Amino-6-(1-D-ribitylamino)uracil + L-3,4-Dihydroxybutan-2-one 4-phosphate => 6,7-Dimethyl-8-(D-ribityl)lumazine. 5-Amino-6-(1-D-ribitylamino)uracil + L-3,4-Dihydroxybutan-2-one 4-phosphate <=> 6,7-Dimethyl-8-(D-ribityl)lumazine + 2 H2O + Orthophosphate (R04457, EC 2.5.1.78). Catalysed by 6,7-dimethyl-8-ribityllumazine synthase: STBHUCCB_25860.
7) 6,7-Dimethyl-8-(D-ribityl)lumazine => Riboflavin. 2 6,7-Dimethyl-8-(D-ribityl)lumazine <=> Riboflavin + 5-Amino-6-(1-D-ribitylamino)uracil (R00066, EC 2.5.1.9). Catalysed by riboflavin synthase: STBHUCCB_13810.
8) Riboflavin => FMN. ATP + Riboflavin <=> ADP + FMN (R00549, EC 2.7.1.26). Catalysed by riboflavin kinase / FMN adenylyltransferase: STBHUCCB_550.
9) FMN => FAD. ATP + FMN <=> Diphosphate + FAD (R00161, EC 2.7.7.2). Catalysed by riboflavin kinase / FMN adenylyltransferase: STBHUCCB_550.

Further reactions:
- FMN => Riboflavin. FMN + H2O <=> Riboflavin + Orthophosphate (R00548, EC 3.1.3.102, 3.1.3.2). Catalysed by acid phosphatase (class B): STBHUCCB_43950; acid phosphatase (class A): STBHUCCB_44710; FMN hydrolase / 5-amino-6-(5-phospho-D-ribitylamino)uracil phosphatase: STBHUCCB_21440; FMN hydrolase / 5-amino-6-(5-phospho-D-ribitylamino)uracil phosphatase: STBHUCCB_35360.
- Riboflavin => Reduced riboflavin. Reduced riboflavin + NADP+ <=> Riboflavin + NADPH + H+ (R05707, EC 1.5.1.41). Catalysed by NAD(P)H-flavin reductase: STBHUCCB_35060.
- FMN => Reduced FMN. Reduced FMN + NAD+ <=> FMN + NADH + H+ (R05705, EC 1.5.1.36, 1.5.1.41). Catalysed by flavin reductase (NADH): STBHUCCB_19370; NAD(P)H-flavin reductase: STBHUCCB_35060.
- Dimethylallyl phosphate + Reduced FMN => Prenylated FMNH2. Dimethylallyl phosphate + Reduced FMN <=> Prenylated FMNH2 + Orthophosphate (R11225, EC 2.5.1.129). Catalysed by flavin prenyltransferase: STBHUCCB_29670, STBHUCCB_5460.
- Riboflavin => Reduced riboflavin. Reduced riboflavin + NAD+ <=> Riboflavin + NADH + H+ (R09750, EC 1.5.1.36, 1.5.1.41). Catalysed by flavin reductase (NADH): STBHUCCB_19370; NAD(P)H-flavin reductase: STBHUCCB_35060.
- FAD => FADH2. FADH2 + NAD+ <=> FAD + NADH + H+ (R09748, EC 1.5.1.36). Catalysed by flavin reductase (NADH): STBHUCCB_19370.
- Dimethylallyl diphosphate => Dimethylallyl phosphate. Dimethylallyl diphosphate + H2O <=> Dimethylallyl phosphate + Orthophosphate (R12896, EC 3.6.1.-). Catalysed by ADP-ribose diphosphatase: STBHUCCB_32830.
- Prenol => Dimethylallyl phosphate. Prenol + ATP <=> Dimethylallyl phosphate + ADP (R12897, EC 2.7.1.-). Catalysed by hydroxyethylthiazole kinase: STBHUCCB_7570.

Modules complete in this genome:
- Riboflavin biosynthesis, plants and bacteria, GTP => riboflavin/FMN/FAD (M00125)
